Clostridium_sp_M62 (aitorres2/Analysis-of-Metabolic-Interactions-in-a-Synthetic-Consortium-Including-Butyrogenic-Gut-Microbes): ethylene glycol degradation
Organism: an organism or community that the file does not name
4 reactions and 1 gene.

1. 1,2-Ethanediol:NAD+ oxidoreductase, EC 1.1.1.77
   NAD + 1,2-Ethanediol <=> H+ + NADH + Glycolaldehyde  (cytosol)
   Genes: contig_36_100784_99681

2. Propane-1,2-diol:NAD+ oxidoreductase, EC 1.1.1.77
   NAD + 1,2-Propanediol <=> H+ + NADH + L-Lactaldehyde  (cytosol)
   Genes: contig_36_100784_99681

3. (S)-Propane-1,2-diol:NAD+ oxidoreductase, EC 1.1.1.77
   NAD + (2S)-propane-1,2-diol <=> H+ + NADH + L-Lactaldehyde  (cytosol)
   Genes: contig_36_100784_99681

4. (R)-Propane-1,2-diol:NAD+ oxidoreductase, EC 1.1.1.77
   NAD + (R)-1,2-Propanediol <=> H+ + NADH + D-Lactaldehyde  (cytosol)
   Genes: contig_36_100784_99681